Path2Models BMID000000140412: Ascorbate and aldarate metabolism
Organism: Escherichia coli O7:K1 (strain IAI39 / ExPEC)
15 reactions and 33 genes.
The model assigns no subsystems; reactions are grouped by the KEGG pathway of their KEGG reaction, so a group may be only a fragment of its pathway. Arrows are two-way because the pipeline did not curate directions.

reaction | equation | compartment | EC | gene rule | PMID
L-ribulose-5-phosphate 4-epimerase | D-xylulose 5-phosphate(2-) ⇌ L-ribulose 5-phosphate(2-) | intracellular | 5.1.3.4 | ECIAI39_0064 or ECIAI39_4095 or ECIAI39_4663 or MetaCyc_GJ8I_67_MONOMER or MetaCyc_GJ8I_4242_MONOMER or MetaCyc_GJ8I_4822_MONOMER | -
L-ribulose-5-phosphate 3-epimerase | L-xylulose 5-phosphate(2-) ⇌ L-ribulose 5-phosphate(2-) | intracellular | 5.-.-.-, 5.1.3.1, 5.1.3.22 | ECIAI39_4094 or ECIAI39_4662 or MetaCyc_GJ8I_4241_MONOMER or MetaCyc_GJ8I_4821_MONOMER | -
3-Dehydro-L-gulonate:NADP+ 2-oxidoreductase | H(+) + NADPH + 2,3-diketogulonate ⇌ NADP(+) + 3-dehydro-L-gulonate | intracellular | 1.1.1.130 | ECIAI39_4087 | -
ATP:3-dehydro-L-gulonate 6-phosphotransferase | H(+) + 3-dehydro-L-gulonate 6-phosphate + ADP ⇌ ATP + 3-dehydro-L-gulonate | intracellular | 2.7.1.53 | ECIAI39_4092 or MetaCyc_GJ8I_4239_MONOMER | -
3-Dehydro-L-gulonate:NAD+ 2-oxidoreductase | H(+) + NADH(2-) + 2,3-diketogulonate ⇌ 3-dehydro-L-gulonate + NAD(+) | intracellular | 1.1.1.130 | ECIAI39_4087 or MetaCyc_GJ8I_4234_MONOMER | -
UDP-glucose:NAD+ 6-oxidoreductase | H2O + UDP-D-glucose(2-) + 2 NAD(+) ⇌ 3 H(+) + 2 NADH(2-) + UDP-alpha-D-glucuronate(3-) | intracellular | 1.1.1.22 | ECIAI39_0990 or MetaCyc_GJ8I_1031_MONOMER | -
R07671 | ascorbate + Protein N(pi)-phospho-L-histidine ⇌ Protein histidine + L-ascorbate-6-phosphate | intracellular | 2.7.1.69 | ECIAI39_0129 or ECIAI39_4658 or ECIAI39_4659 or ECIAI39_4660 | -
R07677 | H2O + L-ascorbate-6-phosphate ⇌ H(+) + 3-dehydro-L-gulonate 6-phosphate | intracellular | 3.1.1.- | ECIAI39_4657 or MetaCyc_GJ8I_4816_MONOMER | -
3-dehydro-L-gulonate-6-phosphate carboxy-lyase | H(+) + 3-dehydro-L-gulonate 6-phosphate ⇌ L-xylulose 5-phosphate(2-) + CO(2) | intracellular | 4.1.1.85 | ECIAI39_4093 or ECIAI39_4661 or MetaCyc_GJ8I_4240_MONOMER or MetaCyc_GJ8I_4820_MONOMER | -
R03277 | pyruvate + 2-hydroxy-3-oxopropanoate ⇌ 2-dehydro-3-deoxy-D-glucarate(2-) | intracellular | 4.1.2.20 | ECIAI39_3625 or MetaCyc_GJ8I_3763_MONOMER | -
D-glucarate hydro-lyase | H2O + 2-dehydro-3-deoxy-D-glucarate(2-) ⇌ D-glucarate | intracellular | 4.2.1.40 | ECIAI39_3209 | -
D-Glucarate hydro-lyase | H2O + 5-dehydro-4-deoxy-D-glucarate(2-) ⇌ D-glucarate | intracellular | 4.2.1.40 | ECIAI39_3209 or MetaCyc_GJ8I_3331_MONOMER or MetaCyc_GJ8I_3332_MONOMER | -
5-Dehydro-4-deoxy-D-glucarate tartronate-semialdehyde-lyase | pyruvate + 2-hydroxy-3-oxopropanoate ⇌ 5-dehydro-4-deoxy-D-glucarate(2-) | intracellular | 4.1.2.20 | ECIAI39_3625 or MetaCyc_GJ8I_3763_MONOMER | -
galactarate hydro-lyase (5-dehydro-4-deoxy-D-glucarate-forming) | H2O + 5-dehydro-4-deoxy-D-glucarate(2-) ⇌ D-galactarate | intracellular | 4.2.1.42 | ECIAI39_3627 or MetaCyc_GJ8I_3765_MONOMER | -
R07674 | H2O + L-galactose 1-phosphate(2-) ⇌ L-galactopyranose + phosphate | intracellular | 3.1.3.- | - | -

Genes: ECIAI39_4093, ECIAI39_4661, MetaCyc_GJ8I_4240_MONOMER, MetaCyc_GJ8I_4820_MONOMER, ECIAI39_4092, MetaCyc_GJ8I_4239_MONOMER, ECIAI39_0064, ECIAI39_4095, ECIAI39_4663, MetaCyc_GJ8I_67_MONOMER, MetaCyc_GJ8I_4242_MONOMER, MetaCyc_GJ8I_4822_MONOMER, ECIAI39_4094, ECIAI39_4662, MetaCyc_GJ8I_4241_MONOMER, MetaCyc_GJ8I_4821_MONOMER, ECIAI39_0990, MetaCyc_GJ8I_1031_MONOMER, ECIAI39_4087, MetaCyc_GJ8I_4234_MONOMER, ECIAI39_0129, ECIAI39_4658, ECIAI39_4659, ECIAI39_4660, ECIAI39_4657, MetaCyc_GJ8I_4816_MONOMER, ECIAI39_3625, MetaCyc_GJ8I_3763_MONOMER, ECIAI39_3209, MetaCyc_GJ8I_3331_MONOMER, MetaCyc_GJ8I_3332_MONOMER, ECIAI39_3627, MetaCyc_GJ8I_3765_MONOMER